One subsystem of Lactobacillus rennini DSM 20253 (Tjmoutinho/Lactobacillus), a genome-scale metabolic model of Loigolactobacillus rennini DSM 20253: 3 reactions and 2 genes.
The model file names no subsystems; reactions are grouped by the subsystem or pathway that their identifiers have in BiGG, VMH, KEGG or MetaCyc, so a group may be only a fragment of its pathway.

1. (S)-3-Hydroxybutanoyl-CoA:NADP+ oxidoreductase, EC 1.1.1.157
   NADP + (S)-3-Hydroxybutyryl-CoA <=> NADPH + H+ + Acetoacetyl-CoA  (cytosol)
   Genes: 1423796_._3_._peg_._440 or 1423796_._3_._peg_._440

2. 4-Carboxymuconolactone carboxy-lyase, EC 4.1.1.44
   H+ + 4-Carboxymuconolactone => CO2 + 3-oxoadipate-enol-lactone  (cytosol)
   Genes: 1423796_._3_._peg_._2166

3. 4-hydroxybenzoate,NADH:oxygen oxidoreductase (1-hydroxylating, decarboxylating), EC 1.14.13.64
   H2O + NAD + CO2 + Quinol => NADH + O2 + 2 H+ + 4-Hydroxybenzoate  (cytosol)

Subsystem: Benzoate degradation